AGORA2 Streptococcus pneumoniae 23F: genome-scale metabolic model of Streptococcus pneumoniae 23F (version 2.01)
AGORA2 reconstructs the metabolism of human-associated microbes: drafts from KBase/ModelSEED refined with the DEMETER pipeline (Heinken et al. 2023, PMID 36658342).

The model has 1073 reactions, 932 metabolites and 642 genes. Metabolites by compartment: cytosol 789, extracellular space 143.

Subsystems (reactions, genes):
- Exchange/demand reaction: 157, 108
- Transport, extracellular: 142, 124
- Glycerophospholipid metabolism: 118, 16
- Fatty acid synthesis: 77, 3
- Nucleotide interconversion: 53, 24
- Cell wall biosynthesis: 39, 21
- Glycolysis/gluconeogenesis: 30, 30
- Folate metabolism: 23, 17
- Valine, leucine, and isoleucine metabolism: 22, 12
- Pyrimidine synthesis: 22, 15
- Ubiquinone and other terpenoid-quinone biosynthesis: 21, 1
- Methionine and cysteine metabolism: 20, 22
- Starch and sucrose metabolism: 19, 7
- Peptide metabolism: 18, 2
- Pentose phosphate pathway: 18, 18
- Pyruvate metabolism: 15, 18
- Arginine and proline metabolism: 14, 10
- Aminosugar metabolism: 13, 17
- Glycine, serine, alanine, and threonine metabolism: 12, 9
- Vitamin B12 metabolism: 11, 1
- Purine synthesis: 11, 9
- Phenylalanine metabolism: 11, 12
- NAD metabolism: 11, 9
- Galactose metabolism: 10, 12
- Vitamin B2 metabolism: 10, 8
- CoA synthesis: 9, 8
- Terpenoid backbone biosynthesis: 9, 1
- Thiamine metabolism: 9, 12
- Lysine metabolism: 8, 8
- Alanine and aspartate metabolism: 8, 9
- Tryptophan metabolism: 8, 11
- Plant polysaccharide degradation: 8, 1
- Purine catabolism: 7, 6
- Heme synthesis: 7, 2
- Pyrimidine catabolism: 7, 8
- Fructose and mannose metabolism: 7, 7
- Pentose and glucuronate interconversions: 6, 4
- Glutamate metabolism: 6, 5
- Glutathione metabolism: 5, 3
- Drug metabolism: 5, 3
- Squalene and cholesterol synthesis: 5, 5
- Vitamin B6 metabolism: 4, 5
- Butanoate metabolism: 4, 6
- Nucleotide salvage pathway: 4, 4
- Reactions with no subsystem: 4, 5
- Urea cycle: 4, 2
- Tetrahydrobiopterin metabolism: 3, 2
- Cholesterol metabolism: 3, 2
- Hyaluronan metabolism: 3, 0
- Inositol phosphate metabolism: 3, 1
- Propanoate metabolism: 3, 4
- Tyrosine metabolism: 3, 4
- Fatty acid oxidation: 2, 3
- Citric acid cycle: 2, 0
- Nucleotide sugar metabolism: 2, 2
- Lipopolysaccharide biosynthesis: 2, 2
- tRNA Charging: 2, 1
- ROS detoxification: 2, 2
- Benzoate degradation: 1, 1
- Ascorbate and aldarate metabolism: 1, 1
- Biotin metabolism: 1, 3
- Miscellaneous: 1, 1
- Biosynthesis of siderophore group nonribosomal peptides: 1, 1
- Glyoxylate and dicarboxylate metabolism: 1, 1
- Oxidative phosphorylation: 1, 1
- Lipoate metabolism: 1, 1
- Others: 1, 2
- Sulfur metabolism: 1, 2
- Methane metabolism: 1, 0
- Unassigned: 1, 4